Pyruvate metabolism in an organism or community that the file does not name
Subsystem of Model Exported from COBRA Toolbox (VorholtLab/PhyllosphereDynamics), a genome-scale metabolic model of an organism or community that the file does not name. It holds 26 reactions and 36 genes.

- D-Glyceraldehyde + H+ + NADH ⇌ Glycerol + NAD+ in the cytosol. Alcohol dehydrogenase (glycerol) (EC 1.1.1.21, 1.1.1.72), encoded by WP_062440297.1 or WP_062440438.1 or WP_062440474.1 or WP_062444460.1. Rhea 30027, 30028; KEGG R01036; MetaNetX MNXR95709.
- L-Lactaldehyde + NAD+ ⇌ H+ + Methylglyoxal + NADH in the cytosol. Alcohol dehydrogenase (L-lactaldehyde) (EC 1.1.1.21, 1.1.1.6, 1.1.1.78), encoded by WP_062440438.1. KEGG R10715; MetaNetX MNXR152943.
- H+ + Methylglyoxal + NADPH → Acetol cytosol + NADP+ in the cytosol. Aldose reductase (methylglyoxal) (EC 1.1.1.-), encoded by WP_062437379.1 or WP_062437928.1 or WP_062438220.1 or WP_062440650.1 or WP_062443658.1 or WP_082447271.1. Rhea 27986, 27987; KEGG R02528; MetaNetX MNXR95788.
- Acetol cytosol + H+ + NADPH → (S)-Propane-1,2-diol + NADP+ in the cytosol. Aldose reductase (acetol), no gene assigned. MetaNetX MNXR95789.
- (R)-S-Lactoylglutathione ⇌ Reduced glutathione + Methylglyoxal in the cytosol. Glyoxalase I; Ni-dependent (EC 4.4.1.5), encoded by WP_062437426.1. Rhea 19069, 19070; KEGG R02530; MetaNetX MNXR100355.
- Reduced glutathione + D-Lactaldehyde + NAD+ ⇌ H+ + (R)-S-Lactoylglutathione + NADH in the cytosol. D-Lactaldehyde NAD+ oxidoreductase (glutathione-formylating), encoded by WP_062440438.1. KEGG R03082; MetaNetX MNXR101009.
- H_2O + (R)-S-Lactoylglutathione → Reduced glutathione + H+ + D-Lactate in the cytosol. Hydroxyacylglutathione hydrolase (EC 3.1.2.6), encoded by WP_062440051.1 or WP_062445340.1. Rhea 25245, 25246; KEGG R01736; MetaNetX MNXR100353.
- Reduced glutathione + Methylglyoxal → (R)-S-Lactoylglutathione in the cytosol. Lactoylglutathione lyase (EC 4.4.1.5), encoded by WP_062437426.1. Rhea 19069, 19070; KEGG R02530; MetaNetX MNXR100355.
- D-Lactate + NAD+ ⇌ H+ + NADH + Pyruvate in the cytosol. D-lactate dehydrogenase (EC 1.1.1.28), encoded by WP_062444726.1 or WP_062445128.1. Rhea 16369, 16370; KEGG R00704; MetaNetX MNXR101037.
- 2-Oxobutanoate + H+ + Pyruvate → (S)-2-Aceto-2-hydroxybutanoate + CO_2 in the cytosol. 2-aceto-2-hydroxybutanoate synthase (EC 2.2.1.6), encoded by WP_062440497.1 or WP_062441126.1 or (WP_062426570.1 and WP_062441126.1). Rhea 27654, 27655; KEGG R08648; MetaNetX MNXR151587.
- H_2O + Pyruvate + Ubiquinone-8 → Acetate + CO_2 + Ubiquinol-8 in the cytosol. Pyruvate oxidase, encoded by WP_062437456.1. Rhea 29167, 29168; MetaNetX MNXR103067.
- D-Lactate + Ubiquinone-8 → Pyruvate + Ubiquinol-8 in the cytosol. D-lactate dehydrogenase, encoded by WP_062445128.1 or (WP_062438658.1 and WP_062438661.1 and WP_062438663.1). Rhea 29079, 29080; MetaNetX MNXR101039.
- Butanol + NAD+ ⇌ Butanal + H+ + NADH in the cytosol. Alcohol dehydrogenase (butanol) (EC 1.1.1.-), encoded by WP_062440474.1 or WP_062445129.1. Rhea 33199, 33200; KEGG R03544; MetaNetX MNXR95728.
- Butanal + H+ + NADH ⇌ 1-Butanol + NAD+ in the cytosol. Butanol synthase (EC 1.1.1.-), encoded by WP_062437928.1 or WP_062442708.1 or WP_062443658.1 or WP_082447271.1. Rhea 33199, 33200; KEGG R03544; MetaNetX MNXR95728.
- Aminoacetaldehyde C2H5NO + H_2O + NAD+ → Glycine + 2 H+ + NADH in the cytosol. Aldehyde dehydrogenase  aminoacetaldehyde  NAD, encoded by WP_062444017.1. MetaNetX MNXR95752.
- Dihydroxyacetone + Phosphoenolpyruvate → Dihydroxyacetone phosphate + Pyruvate in the cytosol. Dihydroxyacetone phosphotransferase (EC 2.7.1.121), encoded by WP_062423989.1 or (WP_062423989.1 and WP_062424668.1). Rhea 18381, 18382; KEGG R01012; MetaNetX MNXR97364.
- Dihydroxyacetone phosphate → Methylglyoxal + Phosphate in the cytosol. Methylglyoxal synthase (EC 4.2.3.3), encoded by WP_062438057.1 or WP_062443089.1. Rhea 17937, 17938; KEGG R01016; MetaNetX MNXR101551.
- H_2O + L-Lactaldehyde + NAD+ → 2 H+ + L-Lactate + NADH in the cytosol. Lactaldehyde dehydrogenase (EC 1.2.1.22), encoded by WP_062440297.1 or WP_062444017.1 or WP_062444460.1 or WP_200924740.1. Rhea 14277, 14278; KEGG R01446; MetaNetX MNXR101018.
- 2 Ferricytochrome c C42H52FeN8O6S2 + L-Lactate → 2 Ferrocytochrome c C42H53FeN8O6S2 + Pyruvate in the cytosol. L LACD, encoded by WP_082447445.1. MetaNetX MNXR101095.
- L-Lactate + Ubiquinone-8 → Pyruvate + Ubiquinol-8 in the cytosol. L-Lactate dehydrogenase (ubiquinone) (EC 1.1.2.3), encoded by WP_062440115.1 or WP_082447445.1. MetaNetX MNXR101273.
- L-Lactate + Menaquinone 8 → Menaquinol 8 + Pyruvate in the cytosol. L-Lactate dehydrogenase (menaquinone) (EC 1.1.2.3), encoded by WP_062440115.1 or WP_082447445.1. MetaNetX MNXR101275.
- L-Malate + NADP+ → CO_2 + NADPH + Pyruvate in the cytosol. Malic enzyme (NADP) (EC 1.1.1.40), encoded by WP_062440833.1 or WP_062445041.1. Rhea 18253, 18254; KEGG R00216; MetaNetX MNXR101443.
- 2-Oxoglutarate + H+ → CO_2 + Succinic semialdehyde in the cytosol. 2 oxoglutarate decarboxylase (EC 4.1.1.71), encoded by WP_062440497.1. Rhea 10524, 10525; KEGG R00272; MetaNetX MNXR102243.
- Acetyl-CoA + Phosphate ⇌ Acetyl phosphate + CoA in the cytosol. Phosphotransacetylase (EC 2.3.1.8), encoded by WP_062440833.1. Rhea 19521, 19522; KEGG R00230; MetaNetX MNXR188714.
- H+ + NADH + O_2 + Uracil → NAD+ + Ureidoacrylate peracid in the cytosol. Pyrimidine oxygenase, encoded by WP_062443714.1 or (WP_062443438.1 and WP_062443714.1). MetaNetX MNXR103383.
- H+ + D-Lactaldehyde + NADPH → NADP+ + (R)-Propane-1,2-diol in the cytosol. Propane-1,2-diol:NADP+ 1-oxidoreductase (EC 1.1.1), no gene assigned. MetaNetX MNXR103108.